Cardiolipin Biosynthesis CL(14:0/14:0/16:0/20:1(13Z)) (PW008161)

Organism: Saccharomyces cerevisiae S288C
Source: YMDB

Reactions of these enzymes among the pathway's metabolites:
1. PA(14:0/14:0) + hydron + Cytidine triphosphate => Pyrophosphate + CDP-DG(14:0/14:0); enzyme: Phosphatidate cytidylyltransferase (CDS1), Phosphatidate cytidylyltransferase, mitochondrial (TAM41)
2. CDP-DG(14:0/14:0) + Glycerol 3-phosphate => PGP(14:0/14:0) + hydron + Cytidine monophosphate; enzyme: CDP-diacylglycerol--glycerol-3-phosphate 3-phosphatidyltransferase (PGS1)
3. PGP(14:0/14:0) + water => phosphate + PG(14:0/14:0); enzyme: Phosphatidylglycerophosphatase GEP4, mitochondrial (GEP4)
4. PG(14:0/14:0) + CDP-DG(16:0/20:1(13Z)) => Cytidine monophosphate + Hydrogen Ion + CL(14:0/14:0/16:0/20:1(13Z)); enzyme: Cardiolipin synthase (CRD1)
5. CL(14:0/14:0/16:0/20:1(13Z)) => 1-MLCL(0:0/14:0/14:0/16:0); enzyme: Cld1p (N1P9W4)
6. 2-MLCL(14:0/14:0/16:0/0:0) => CL(14:0/14:0/16:0/20:1(13Z)); enzyme: Taz1p (N1NWI7)

Proteins:
Probable 1-acyl-sn-glycerol-3-phosphate acyltransferase (SLC1, YDL052C, P33333); Glycerol-3-phosphate O-acyltransferase 1 (GPT1, YBL011W, P32784); Glycerol-3-phosphate O-acyltransferase 2 (GPT2, YKR067W, P36148); Lysophospholipid acyltransferase (ALE1, YOR175C, Q08548); CDP-diacylglycerol--glycerol-3-phosphate 3-phosphatidyltransferase (PGS1, YCL004W, P25578); Phosphatidate cytidylyltransferase (CDS1, YBR029C, P38221); Cardiolipin synthase (CRD1, YDL142C, Q07560); Lipase 5 (TGL5, YOR081C, Q12043); Lipase 4 (TGL4, YKR089C, P36165); Phosphatidylglycerophosphatase GEP4, mitochondrial (GEP4, YHR100C, P38812); Taz1p (N1NWI7); Cld1p (N1P9W4); Mitochondrial distribution and morphology protein 35 (MDM35, YKL053C-A, O60200); Mitochondrial distribution and morphology protein 10 (MDM10, YAL010C, P18409); Maintenance of mitochondrial morphology protein 1 (MMM1, YLL006W, P41800); Mitochondrial distribution and morphology protein 34 (MDM34, YGL219C, P53083); Phosphatidate cytidylyltransferase, mitochondrial (TAM41, YGR046W, P53230); Protein UPS1, mitochondrial (UPS1, YLR193C, Q05776); Lysophosphatidic acid:oleoyl-CoA acyltransferase 1 (LOA1, YPR139C, Q06508); Mitochondrial distribution and morphology protein 12 (MDM12, YOL009C, Q92328)

Metabolites:
Coenzyme A; Glycerol 3-phosphate; Pyrophosphate; LPA(16:0/0:0); Cytidine triphosphate; Palmityl-CoA; Dihydroxyacetone phosphate; Cytidine monophosphate; NADPH; NADP; hexadec-2-enoyl-CoA; palmitoyl-CoA; hydron; water; phosphate; PA(16:0/16:1(9Z)); CL(14:0/14:0/16:0/20:1(13Z)); 1-MLCL(0:0/14:0/14:0/16:0); 2-MLCL(14:0/14:0/16:0/0:0); CDP-DG(14:0/14:0); CDP-DG(16:0/20:1(13Z)); PA(14:0/14:0); PG(14:0/14:0); Glycerone phosphate; PGP(14:0/14:0)